One subsystem of recon3d_qflux_pre190612 (kemplab/FBA-pipeline), a genome-scale metabolic model of Homo sapiens: 8 reactions and 18 genes.

1. HMR_5285, EC 3.1.1.13
   142 H2O + 142 ATP + Star → 142 Orthophosphate + 21 L-Alanine + 22 L-Glutamate + 21 Glycine + 12 L-Proline + 10 L-Isoleucine + 142 ADP + 12 L-Threonine + 20 L-Arginine + 11 L-Asparagine + 10 L-Aspartate + 5 L-Cysteine + 17 L-Glutamine + 6 L-Histidine + 31 L-Leucine + 19 L-Lysine + 12 L-Methionine + 6 L-Phenylalanine + 20 L-Serine + 5 L-Tryptophan + 4 L-Tyrosine + 21 L-Valine  (lysosome)
   Genes: (CTSC) or (TPP1) or (CTSB) or (CTSD) or (CTSE) or (CTSG) or (CTSH) or (CTSK) or (CTSL) or (CTSV) or (CTSO) or (CTSS) or (CTSW) or (CTSZ) or (CTSA) or (LGMN) or (CTSF) or (NAPSA) Closed in the default model.

2. HMR_5286, EC 3.1.1.13
   96 H2O + 96 ATP + Gm2A → 96 Orthophosphate + 10 L-Alanine + 11 L-Glutamate + 13 Glycine + 19 L-Proline + 12 L-Isoleucine + 96 ADP + 10 L-Threonine + 4 L-Arginine + 3 L-Asparagine + 9 L-Aspartate + 8 L-Cysteine + 4 L-Glutamine + 3 L-Histidine + 28 L-Leucine + 11 L-Lysine + 4 L-Methionine + 5 L-Phenylalanine + 20 L-Serine + 3 L-Tryptophan + 4 L-Tyrosine + 12 L-Valine  (lysosome)
   Genes: (CTSC) or (TPP1) or (CTSB) or (CTSD) or (CTSE) or (CTSG) or (CTSH) or (CTSK) or (CTSL) or (CTSV) or (CTSO) or (CTSS) or (CTSW) or (CTSZ) or (CTSA) or (LGMN) or (CTSF) or (NAPSA) Closed in the default model.

3. HMR_5287, EC 3.1.1.13
   162 H2O + 162 ATP + Apocytochrome-C → 162 Orthophosphate + 38 L-Alanine + 15 L-Glutamate + 28 Glycine + 26 L-Proline + 6 L-Isoleucine + 162 ADP + 10 L-Threonine + 23 L-Arginine + 5 L-Asparagine + 14 L-Aspartate + 6 L-Cysteine + 7 L-Glutamine + 10 L-Histidine + 37 L-Leucine + 14 L-Lysine + 14 L-Methionine + 10 L-Phenylalanine + 25 L-Serine + 3 L-Tryptophan + 14 L-Tyrosine + 20 L-Valine  (lysosome)
   Genes: (CTSC) or (TPP1) or (CTSB) or (CTSD) or (CTSE) or (CTSG) or (CTSH) or (CTSK) or (CTSL) or (CTSV) or (CTSO) or (CTSS) or (CTSW) or (CTSZ) or (CTSA) or (LGMN) or (CTSF) or (NAPSA) Closed in the default model.

4. HMR_5289, EC 3.1.1.13
   234 H2O + 234 ATP + PPARA (EnsG00000186951) → 234 Orthophosphate + 31 L-Alanine + 34 L-Glutamate + 28 Glycine + 20 L-Proline + 29 L-Isoleucine + 234 ADP + 18 L-Threonine + 19 L-Arginine + 19 L-Asparagine + 27 L-Aspartate + 19 L-Cysteine + 16 L-Glutamine + 13 L-Histidine + 47 L-Leucine + 33 L-Lysine + 15 L-Methionine + 22 L-Phenylalanine + 37 L-Serine + 14 L-Tyrosine + 27 L-Valine  (lysosome)
   Genes: (CTSC) or (TPP1) or (CTSB) or (CTSD) or (CTSE) or (CTSG) or (CTSH) or (CTSK) or (CTSL) or (CTSV) or (CTSO) or (CTSS) or (CTSW) or (CTSZ) or (CTSA) or (LGMN) or (CTSF) or (NAPSA) Closed in the default model.

5. HMR_5290, EC 3.1.1.13
   2281 H2O + 2281 ATP + ApoB48 → 2281 Orthophosphate + 276 L-Alanine + 297 L-Glutamate + 207 Glycine + 171 L-Proline + 287 L-Isoleucine + 2281 ADP + 299 L-Threonine + 150 L-Arginine + 245 L-Asparagine + 234 L-Aspartate + 24 L-Cysteine + 231 L-Glutamine + 114 L-Histidine + 536 L-Leucine + 356 L-Lysine + 79 L-Methionine + 224 L-Phenylalanine + 393 L-Serine + 37 L-Tryptophan + 153 L-Tyrosine + 250 L-Valine  (lysosome)
   Genes: (CTSC) or (TPP1) or (CTSB) or (CTSD) or (CTSE) or (CTSG) or (CTSH) or (CTSK) or (CTSL) or (CTSV) or (CTSO) or (CTSS) or (CTSW) or (CTSZ) or (CTSA) or (LGMN) or (CTSF) or (NAPSA) Closed in the default model.

6. HMR_5291, EC 3.1.1.13
   237 H2O + 237 ATP + LPL → 237 Orthophosphate + 34 L-Alanine + 31 L-Glutamate + 32 Glycine + 20 L-Proline + 25 L-Isoleucine + 237 ADP + 25 L-Threonine + 22 L-Arginine + 20 L-Asparagine + 22 L-Aspartate + 10 L-Cysteine + 13 L-Glutamine + 16 L-Histidine + 38 L-Leucine + 35 L-Lysine + 7 L-Methionine + 21 L-Phenylalanine + 43 L-Serine + 9 L-Tryptophan + 17 L-Tyrosine + 35 L-Valine  (lysosome) Closed in the default model.

7. HMR_9817
   52 H2O + 52 ATP + Reduced Thioredoxin → 52 ADP + 52 Orthophosphate + 10 L-Glutamate + 7 L-Aspartate + 8 L-Alanine + 3 L-Asparagine + 5 L-Cysteine + 5 L-Glutamine + 5 Glycine + 7 L-Serine + 4 L-Threonine + 12 L-Lysine + 3 L-Methionine + L-Histidine + L-Tyrosine + 4 L-Isoleucine + 6 L-Leucine + L-Tryptophan + 9 L-Phenylalanine + 3 L-Proline + 11 L-Valine  (cytosol) Closed in the default model.

8. HMR_9818, EC 1.14.14.1
   83 H2O + 83 ATP + Reduced Thioredoxin → 83 ADP + 83 Orthophosphate + 6 L-Glutamate + 12 L-Aspartate + 11 L-Alanine + 4 L-Asparagine + 3 L-Cysteine + 10 L-Glutamine + 10 Glycine + 8 L-Serine + 12 L-Threonine + 11 L-Lysine + 9 L-Arginine + 4 L-Methionine + 3 L-Histidine + 2 L-Tyrosine + 9 L-Isoleucine + 15 L-Leucine + 2 L-Tryptophan + 6 L-Phenylalanine + 12 L-Proline + 17 L-Valine  (cytosol) Closed in the default model.

Subsystem: Protein degradation